B_fragilis_NCTC9343 (cumbof/muODE): L-cysteine biosynthesis III (from L-homocysteine)
Organism: an organism or community that the file does not name
6 reactions and 5 genes.

- H2O + Cystathionine → NH3 + 2-Oxobutyrate + L-Cysteine in the cytosol. L-cystathionine cysteine-lyase (deaminating; 2-oxobutanoate-forming) (EC 4.4.1.1, 4.4.1.28), encoded by NC_003228_3_1265 or NC_003228_3_2040 or NC_003228_3_3286 or NC_003228_3_3500 or NC_003228_3_868.
- H2O + L-Cysteine → Pyruvate + H+ + NH3 + H2S in the cytosol. L-Cysteine hydrogen-sulfide-lyase (deaminating; pyruvate-forming) (EC 4.4.1.13), encoded by NC_003228_3_1265 or NC_003228_3_2040 or NC_003228_3_3286 or NC_003228_3_3500 or NC_003228_3_868.
- H2O + L-Cystine ⇌ Pyruvate + NH3 + Thiocysteine in the cytosol. L-Cystine L-Cysteine-lyase (deaminating) (EC 4.4.1.13), encoded by NC_003228_3_1265 or NC_003228_3_2040 or NC_003228_3_3286 or NC_003228_3_3500 or NC_003228_3_868.
- H2O + Selenomethionine ⇌ NH3 + 2-Oxobutyrate + Methaneselenol in the cytosol. Selenomethionine methanethiol-lyase (deaminating) (EC 4.4.1.1, 4.4.1.28), encoded by NC_003228_3_1265 or NC_003228_3_2040 or NC_003228_3_3286 or NC_003228_3_3500 or NC_003228_3_868.
- H2O + Selenocystathionine ⇌ NH3 + 2-Oxobutyrate + Selenocysteine in the cytosol. Selenocystathionine Lysteine-lyase (deaminating) (EC 4.4.1.1, 4.4.1.28), encoded by NC_003228_3_1265 or NC_003228_3_2040 or NC_003228_3_3286 or NC_003228_3_3500 or NC_003228_3_868.
- H2O + 2-Aminobut-2-enoate → NH3 + 2-Oxobutyrate in the cytosol. 2-Aminobut-2-enoate aminohydrolase (spontaneous) (EC 4.4.1.1, 4.4.1.28), encoded by NC_003228_3_1265 or NC_003228_3_2040 or NC_003228_3_3286 or NC_003228_3_3500 or NC_003228_3_868.

Genes: NC_003228_3_1265, NC_003228_3_2040, NC_003228_3_3286, NC_003228_3_3500, NC_003228_3_868